One subsystem of GCF_016697325.1 (pascalaldo/bigg_models_data), a genome-scale metabolic model of an organism or community that the file does not name: 11 reactions and 13 genes.
The model file names no subsystems; reactions are grouped by the subsystem or pathway that their identifiers have in BiGG, VMH, KEGG or MetaCyc, so a group may be only a fragment of its pathway.

1. Allantoate amidinohydrolase  reversible, EC 3.5.3.4
   Allantoate + H2O ⇌ (-)-Ureidoglycolate + Urea  (cytosol)

2. Phosphoribosylpyrophosphate synthetase, EC 2.7.6.1
   ATP + Alpha-D-Ribose 5-phosphate ⇌ AMP + H+ + 5-Phospho-alpha-D-ribose 1-diphosphate  (cytosol)
   Genes: CLOINNGCF_016697325_10500

3. ATP phosphoribosyltransferase, EC 2.4.2.17
   ATP + 5-Phospho-alpha-D-ribose 1-diphosphate → Diphosphate + 1-(5-Phosphoribosyl)-ATP  (cytosol)
   Genes: CLOINNGCF_016697325_05530

4. Phosphoribosyl-ATP pyrophosphatase, EC 3.6.1.31
   H2O + 1-(5-Phosphoribosyl)-ATP → H+ + Diphosphate + 1-(5-Phosphoribosyl)-AMP  (cytosol)
   Genes: CLOINNGCF_016697325_05490

5. Phosphoribosyl-AMP cyclohydrolase, EC 3.5.4.19
   H2O + 1-(5-Phosphoribosyl)-AMP → 1-(5-Phosphoribosyl)-5-[(5-phosphoribosylamino)methylideneamino]imidazole-4-carboxamide  (cytosol)
   Genes: CLOINNGCF_016697325_05490 or CLOINNGCF_016697325_05495

6. 1-(5-phosphoribosyl)-5-[(5-phosphoribosylamino)methylideneamino)imidazole-4-carboxamide isomerase, EC 5.3.1.16
   1-(5-Phosphoribosyl)-5-[(5-phosphoribosylamino)methylideneamino]imidazole-4-carboxamide ⇌ 5-[(5-phospho-1-deoxyribulos-1-ylamino)methylideneamino]-1-(5-phosphoribosyl)imidazole-4-carboxamide  (cytosol)
   Genes: CLOINNGCF_016697325_05505

7. Imidazole-glycerol-3-phosphate synthase, EC 2.4.2.-, 4.1.3.-
   L-Glutamine + 5-[(5-phospho-1-deoxyribulos-1-ylamino)methylideneamino]-1-(5-phosphoribosyl)imidazole-4-carboxamide → 5-Amino-1-(5-Phospho-D-ribosyl)imidazole-4-carboxamide + D-erythro-1-(Imidazol-4-yl)glycerol 3-phosphate + L-Glutamate + H+  (cytosol)
   Genes: CLOINNGCF_016697325_05500 or (CLOINNGCF_016697325_05500 and CLOINNGCF_016697325_05510)

8. Imidazoleglycerol-phosphate dehydratase, EC 4.2.1.19
   D-erythro-1-(Imidazol-4-yl)glycerol 3-phosphate → H2O + 3-(Imidazol-4-yl)-2-oxopropyl phosphate  (cytosol)
   Genes: CLOINNGCF_016697325_05515

9. Histidinol-phosphate transaminase, EC 2.6.1.9
   L-Glutamate + 3-(Imidazol-4-yl)-2-oxopropyl phosphate → 2-Oxoglutarate + L-Histidinol phosphate  (cytosol)
   Genes: CLOINNGCF_016697325_05520

10. Histidinol-phosphatase, EC 3.1.3.15
   H2O + L-Histidinol phosphate → L-Histidinol + Phosphate  (cytosol)
   Genes: CLOINNGCF_016697325_04160 or CLOINNGCF_016697325_05515 or CLOINNGCF_016697325_14515 or CLOINNGCF_016697325_19030

11. Histidinol dehydrogenase, EC 1.1.1.23
   H2O + L-Histidinol + 2 NAD+ → 3 H+ + L-Histidine + 2 NADH  (cytosol)
   Genes: CLOINNGCF_016697325_05525

Subsystem: Histidine metabolism